A KEGG organism pathway
Organism: Shewanella sp. MTB7 (Prokaryotes > Bacteria > other Gammaproteobacteria > Shewanella)
Projected from a reference pathway through KEGG orthologs, so not all of it need apply to this organism.
Only part of this genome's gene assignments is listed here.

Genes:
mraY (HWQ47_02290): phospho-N-acetylmuramoyl-pentapeptide-transferase [K01000; EC 2.7.8.13]
alr (HWQ47_23815): alanine racemase [K01775; EC 5.1.1.1]
murG (HWQ47_02305): UDP-N-acetylglucosamine--N-acetylmuramyl-(pentapeptide) pyrophosphoryl-undecaprenol N-acetylglucosamine transferase [K02563; EC 2.4.1.227]

Name of this pathway: Vancomycin resistance - Shewanella sp. MTB7
KEGG pathway shem01502
Class: Human Diseases > Drug resistance: antimicrobial
